Wall teichoic acid biosynthesis in Lactiplantibacillus plantarum WCFS1
Subsystem of Koduru2022 - Lactobacillus plantarum WCFS1  (SizheQiu/LbPtEPS), a genome-scale metabolic model of Lactiplantibacillus plantarum WCFS1. It holds 6 reactions and 15 genes.

reaction | equation | compartment | EC | gene rule | PMID
CRCT: CTP:D-ribitol-5-phosphate cytidylyltransferase | CTP + H+ + D-Ribitol 5-phosphate -> CDPribitol + Diphosphate | cytoplasm | 2.7.7.40 | COBRAProtein210 | -
CRPT: CDP-ribitol phosphoribitoltransferase (25 units with ribitol-P) | 25 CDPribitol + Undecaprenyl-diphospho-N-acetylglucosamine-N-acetylmannosamine-glycerolphosphate -> 25 CMP + 25 H+ + undecaprenyl-teichoic acid with ribitol | cytoplasm | 2.7.8.14 | (COBRAProtein213 and COBRAProtein211 and COBRAProtein212) or (COBRAProtein214 and COBRAProtein211 and COBRAProtein212) or (COBRAProtein215 and COBRAProtein211 and COBRAProtein212) | -
TAPGL4: teichoic acid peptidoglycan ligase | undecaprenyl-teichoic acid with ribitol -> teichoic acid containing ribitol-P + Undecaprenyl phosphate | cytoplasm | - | - | -
DARTAL: D-Alanine ribitol teichoic acid ligase | teichoic acid containing ribitol-P + 25 D-Alanine + 25 ATP -> ribitol teichoic acid (n=25) with D-Ala substitutions + 25 ADP + 25 Phosphate | cytoplasm | - | (COBRAProtein242 and COBRAProtein241 and COBRAProtein240 and COBRAProtein239) or (COBRAProtein242 and COBRAProtein241 and COBRAProtein238 and COBRAProtein239) | -
GRTAL: Glucose ribitol teichoic acid ligase | teichoic acid containing ribitol-P + 25 UDPglucose -> ribitol teichoic acid (n=25) with glucose substitutions + 25 H+ + 25 UDP | cytoplasm | - | COBRAProtein412 or COBRAProtein413 or COBRAProtein414 | -
RBT5PDHy: ribitol-5-phosphate 2-dehydrogenase (NADP) | NADP+ + D-Ribitol 5-phosphate <-> H+ + NADPH + D-Ribulose 5-phosphate | cytoplasm | 1.1.1.137 | COBRAProtein707 | -

Genes: COBRAProtein210, COBRAProtein213, COBRAProtein211, COBRAProtein212, COBRAProtein214, COBRAProtein215, COBRAProtein242, COBRAProtein241, COBRAProtein240, COBRAProtein239, COBRAProtein238, COBRAProtein412, COBRAProtein413, COBRAProtein414, COBRAProtein707